Model Exported from COBRA Toolbox (Ampholyt/ppa-yli-comparison): biomass
Organism: Yarrowia lipolytica CLIB122
7 reactions.

- 1.1348 1 3 beta D Glucan + 0.4588 L_Alanine + 0.046 AMP + 0.1607 L_Arginine + 0.1017 L_Asparagine + 0.2975 L_Aspartate + 17.05 ATP + 0.0447 CMP + 0.0066 L_Cysteine + 0.0036 dAMP + 0.0024 dCMP + 0.0024 dGMP + 0.0036 dTMP + 0.0007 Ergosterol + 0.1054 L_Glutamine + 0.3018 L_Glutamate + 0.2904 Glycine + 0.5185 Glycogen + 0.046 GMP + 17.05 H2O + 0.0663 L_Histidine + 0.1927 L_Isoleucine + 0.2964 L_Leucine + 0.2862 L_Lysine + 0.8079 Mannan + 0.0507 L_Methionine + 6e-06 Phosphatidate yeast specific + 6e-05 Phosphatidylcholine yeast specific + 4.5e-05 phosphatidylethanolamine yeast specific + 0.1339 L_Phenylalanine + 0.1647 L_Proline + 1.7e-05 phosphatidylserine yeast specific + 5.3e-05 phosphatidyl 1D myo inositol yeast specific + 0.1854 L_Serine + 0.02 Sulfate + 0.1914 L_Threonine + 0.0234 Trehalose + 6.6e-05 triglyceride yeast specific + 0.0284 L_Tryptophan + 0.102 L_Tyrosine + 0.0599 UMP + 0.2646 L_Valine + 0.0015 zymosterol => 17.05 ADP + 17.05 H + 17.05 Phosphate in the cytoplasm. biomass yarrowia 0.4% bal YL, no gene assigned.
- 1.16963 1 3 beta D Glucan + 0.47277 L_Alanine + 0.0474 AMP + 0.16559 L_Arginine + 0.1048 L_Asparagine + 0.30656 L_Aspartate + 17.05 ATP + 0.04606 CMP + 0.0068 L_Cysteine + 0.00371 dAMP + 0.00247 dCMP + 0.00247 dGMP + 0.00371 dTMP + 0.00072 Ergosterol + 0.10861 L_Glutamine + 0.31099 L_Glutamate + 0.29924 Glycine + 0.53429 Glycogen + 0.0474 GMP + 17.05 H2O + 0.06832 L_Histidine + 0.19857 L_Isoleucine + 0.30543 L_Leucine + 0.29492 L_Lysine + 0.8325 Mannan + 0.05224 L_Methionine + 1e-05 Phosphatidate yeast specific + 6e-05 Phosphatidylcholine yeast specific + 5e-05 phosphatidylethanolamine yeast specific + 0.13798 L_Phenylalanine + 0.16972 L_Proline + 2e-05 phosphatidylserine yeast specific + 5e-05 phosphatidyl 1D myo inositol yeast specific + 0.19105 L_Serine + 0.02061 Sulfate + 0.19723 L_Threonine + 0.02441 Trehalose + 0.00016 triglyceride yeast specific + 0.02926 L_Tryptophan + 0.10511 L_Tyrosine + 0.06172 UMP + 0.27266 L_Valine + 0.00155 zymosterol => 17.05 ADP + 17.05 H + 17.05 Phosphate in the cytoplasm. biomass yarrowia 1.3% bal YL, no gene assigned.
- 1.12434 1 3 beta D Glucan + 0.45457 L_Alanine + 0.04558 AMP + 0.15922 L_Arginine + 0.10076 L_Asparagine + 0.29476 L_Aspartate + 17.05 ATP + 0.04429 CMP + 0.00654 L_Cysteine + 0.00357 dAMP + 0.00238 dCMP + 0.00238 dGMP + 0.00357 dTMP + 0.00069 Ergosterol + 0.10443 L_Glutamine + 0.29902 L_Glutamate + 0.28772 Glycine + 0.51372 Glycogen + 0.04558 GMP + 17.05 H2O + 0.06569 L_Histidine + 0.19092 L_Isoleucine + 0.29367 L_Leucine + 0.28356 L_Lysine + 0.80045 Mannan + 0.05023 L_Methionine + 1e-05 Phosphatidate yeast specific + 6e-05 Phosphatidylcholine yeast specific + 4e-05 phosphatidylethanolamine yeast specific + 0.13267 L_Phenylalanine + 0.16318 L_Proline + 2e-05 phosphatidylserine yeast specific + 5e-05 phosphatidyl 1D myo inositol yeast specific + 0.18369 L_Serine + 0.01982 Sulfate + 0.18964 L_Threonine + 0.02814 Trehalose + 0.00063 triglyceride yeast specific + 0.02814 L_Tryptophan + 0.10106 L_Tyrosine + 0.05953 UMP + 0.26216 L_Valine + 0.00149 zymosterol => 17.05 ADP + 17.05 H + 17.05 Phosphate in the cytoplasm. biomass yarrowia 5.1% bal YL, no gene assigned.
- 0.94781 1 3 beta D Glucan + 0.3832 L_Alanine + 0.03842 AMP + 0.13422 L_Arginine + 0.08494 L_Asparagine + 0.24848 L_Aspartate + 17.05 ATP + 0.03733 CMP + 0.00551 L_Cysteine + 0.00301 dAMP + 0.002 dCMP + 0.002 dGMP + 0.00301 dTMP + 0.00058 Ergosterol + 0.08803 L_Glutamine + 0.25207 L_Glutamate + 0.24255 Glycine + 0.43306 Glycogen + 0.03842 GMP + 17.05 H2O + 0.05538 L_Histidine + 0.16095 L_Isoleucine + 0.24756 L_Leucine + 0.23904 L_Lysine + 0.67478 Mannan + 0.04235 L_Methionine + 1e-05 Phosphatidate yeast specific + 5e-05 Phosphatidylcholine yeast specific + 4e-05 phosphatidylethanolamine yeast specific + 0.11184 L_Phenylalanine + 0.13756 L_Proline + 1e-05 phosphatidylserine yeast specific + 4e-05 phosphatidyl 1D myo inositol yeast specific + 0.15485 L_Serine + 0.01605 Sulfate + 0.15968 L_Threonine + 0.01954 Trehalose + 0.00246 triglyceride yeast specific + 0.02327 L_Tryptophan + 0.08519 L_Tyrosine + 0.05003 UMP + 0.221 L_Valine + 0.00125 zymosterol => 17.05 ADP + 17.05 H + 17.05 Phosphate in the cytoplasm. biomass yarrowia 20% bal YL, no gene assigned.
- 0.71086 1 3 beta D Glucan + 0.2874 L_Alanine + 0.02882 AMP + 0.10067 L_Arginine + 0.06371 L_Asparagine + 0.18636 L_Aspartate + 15.31 ATP + 0.028 CMP + 0.00413 L_Cysteine + 0.00226 dAMP + 0.0015 dCMP + 0.0015 dGMP + 0.00226 dTMP + 0.00044 Ergosterol + 0.06602 L_Glutamine + 0.18905 L_Glutamate + 0.18191 Glycine + 0.3248 Glycogen + 0.02882 GMP + 15.31 H2O + 0.04153 L_Histidine + 0.12071 L_Isoleucine + 0.18567 L_Leucine + 0.17928 L_Lysine + 0.50608 Mannan + 0.03176 L_Methionine + 4e-05 Phosphatidylcholine yeast specific + 3e-05 phosphatidylethanolamine yeast specific + 0.08388 L_Phenylalanine + 0.10317 L_Proline + 1e-05 phosphatidylserine yeast specific + 3e-05 phosphatidyl 1D myo inositol yeast specific + 0.11614 L_Serine + 0.01253 Sulfate + 0.1199 L_Threonine + 0.01466 Trehalose + 0.00493 triglyceride yeast specific + 0.01779 L_Tryptophan + 0.06389 L_Tyrosine + 0.03752 UMP + 0.16575 L_Valine + 0.00094 zymosterol => 15.31 ADP + 15.31 H + 15.31 Phosphate in the cytoplasm. biomass yarrowia 40% bal YL, no gene assigned.
- 0.4739 1 3 beta D Glucan + 0.1916 L_Alanine + 0.01921 AMP + 0.06711 L_Arginine + 0.04247 L_Asparagine + 0.12424 L_Aspartate + 10.08 ATP + 0.01867 CMP + 0.00276 L_Cysteine + 0.0015 dAMP + 0.001 dCMP + 0.001 dGMP + 0.0015 dTMP + 0.00029 Ergosterol + 0.04402 L_Glutamine + 0.12604 L_Glutamate + 0.12127 Glycine + 0.21653 Glycogen + 0.01921 GMP + 10.08 H2O + 0.02769 L_Histidine + 0.08047 L_Isoleucine + 0.12378 L_Leucine + 0.11952 L_Lysine + 0.33739 Mannan + 0.02117 L_Methionine + 3e-05 Phosphatidylcholine yeast specific + 2e-05 phosphatidylethanolamine yeast specific + 0.05592 L_Phenylalanine + 0.06878 L_Proline + 1e-05 phosphatidylserine yeast specific + 2e-05 phosphatidyl 1D myo inositol yeast specific + 0.07743 L_Serine + 0.00835 Sulfate + 0.07993 L_Threonine + 0.00977 Trehalose + 0.00739 triglyceride yeast specific + 0.01186 L_Tryptophan + 0.0426 L_Tyrosine + 0.02501 UMP + 0.1105 L_Valine + 0.00063 zymosterol => 10.08 ADP + 10.08 H + 10.08 Phosphate in the cytoplasm. biomass yarrowia 60% bal YL, no gene assigned.
- 0.23695 1 3 beta D Glucan + 0.0958 L_Alanine + 0.00961 AMP + 0.03356 L_Arginine + 0.02124 L_Asparagine + 0.06212 L_Aspartate + 5.04 ATP + 0.00933 CMP + 0.00138 L_Cysteine + 0.00075 dAMP + 0.0005 dCMP + 0.0005 dGMP + 0.00075 dTMP + 0.00015 Ergosterol + 0.02201 L_Glutamine + 0.06302 L_Glutamate + 0.06064 Glycine + 0.10827 Glycogen + 0.00961 GMP + 5.04 H2O + 0.01384 L_Histidine + 0.04024 L_Isoleucine + 0.06189 L_Leucine + 0.05976 L_Lysine + 0.016869 Mannan + 0.01059 L_Methionine + 1e-05 Phosphatidylcholine yeast specific + 1e-05 phosphatidylethanolamine yeast specific + 0.02796 L_Phenylalanine + 0.03439 L_Proline + 1e-05 phosphatidyl 1D myo inositol yeast specific + 0.03871 L_Serine + 0.00418 Sulfate + 0.03997 L_Threonine + 0.00489 Trehalose + 0.00985 triglyceride yeast specific + 0.00593 L_Tryptophan + 0.0213 L_Tyrosine + 0.01251 UMP + 0.05525 L_Valine + 0.00031 zymosterol => 5.04 ADP + 5.04 H + 5.04 Phosphate in the cytoplasm. biomass yarrowia 80% bal YL, no gene assigned.